1041522.3 (emmamglass/ProbioticsAndWomensHealth): Primary bile acid biosynthesis
Organism: Mycobacterium colombiense CECT 3035
5 reactions and 11 genes.
The model file names no subsystems; reactions are grouped by the subsystem or pathway that their identifiers have in BiGG, VMH, KEGG or MetaCyc, so a group may be only a fragment of its pathway.
Identifiers like rmr:Rmar_2199 are KEGG genes, often of other species, which seem to stand in for this genome's matching genes.

1. 3alpha,7alpha-dihydroxy-5beta-cholestanoyl-CoA 25-epimerase, EC 5.1.99.4
   (25R)-3alpha,7alpha-Dihydroxy-5beta-cholestanoyl-CoA <-> (25S)-3alpha,7alpha-Dihydroxy-5beta-cholestanoyl-CoA  (cytosol)
   Genes: rmr:Rmar_2199 or psuu:Psuf_000870 or mia:OCU_37770 or rrz:CS378_11485 or mchi:AN480_07035 or thu:AC731_008135 or vei:Veis_0238 or thu:AC731_011725 or mchi:AN480_05390 or rce:RC1_3257

2. 3alpha,7alpha,12alpha-trihydroxy-5beta-cholestan-26-oyl-CoA25-epimerase, EC 5.1.99.4
   (25R)-3alpha,7alpha,12alpha-Trihydroxy-5beta-cholestan-26-oyl-CoA <-> (25S)-3alpha,7alpha,12alpha-Trihydroxy-5beta-cholestan-26-oyl-CoA  (cytosol)
   Genes: rmr:Rmar_2199 or psuu:Psuf_000870 or mia:OCU_37770 or rrz:CS378_11485 or mchi:AN480_07035 or thu:AC731_008135 or vei:Veis_0238 or thu:AC731_011725 or mchi:AN480_05390 or rce:RC1_3257

3. 3Alpha,7Alpha,24-Trihydroxy-5Beta-Cholestanoyl-Coa Hydro-Lyase [3Alpha,7Alpha-Dihydroxy-5Beta-Cholest-24-Enoyl-Coa-Forming], EC 4.2.1.107
   H2O + 3alpha,7alpha-Dihydroxy-5beta-cholest-24-enoyl-CoA <-> 3alpha,7alpha,24-Trihydroxy-5beta-cholestanoyl-CoA  (cytosol)
   Genes: pcay:FRD00_09620

4. (24R,25R)-3alpha,7alpha,12alpha,24-tetrahydroxy-5beta-cholestanoyl-CoA hydro-lyase, EC 4.2.1.107
   (24R,25R)-3alpha,7alpha,12alpha,24-Tetrahydroxy-5beta-cholestan-26- oyl-CoA <-> H2O + 3alpha,7alpha,12alpha-Trihydroxy-5beta-cholest-24-enoyl-CoA  (cytosol)
   Genes: pcay:FRD00_09620

5. 3alpha,7alpha,12alpha,24-tetrahydroxy-5beta-cholestanoyl-CoA:NAD+ oxidoreductase, EC 1.1.1.35
   NAD + (24R,25R)-3alpha,7alpha,12alpha,24-Tetrahydroxy-5beta-cholestan-26- oyl-CoA <-> 3alpha,7alpha,12alpha-Trihydroxy-5beta-24-oxocholestanoyl-CoA + NADH + H+  (cytosol)
   Genes: pcay:FRD00_09620

Genes: rmr:Rmar_2199, psuu:Psuf_000870, mia:OCU_37770, rrz:CS378_11485, mchi:AN480_07035, thu:AC731_008135, vei:Veis_0238, thu:AC731_011725, mchi:AN480_05390, rce:RC1_3257, pcay:FRD00_09620